Transport in Lactiplantibacillus plantarum
Subsystem of Lactobacillus plantarum strain FlyG2.1.8 (Tjmoutinho/Lactobacillus), a genome-scale metabolic model of Lactiplantibacillus plantarum. It holds 108 reactions and 115 genes.
The model file names no subsystems; reactions are grouped by the subsystem or pathway that their identifiers have in BiGG, VMH, KEGG or MetaCyc, so a group may be only a fragment of its pathway.

- 2 H+ [cytosol] + H2 [cytosol] + Ubiquinone-8 [cytosol] => 2 H+ [extracellular] + Ubiquinol-8 [cytosol]. hydrogenase (ubiquinone-8: 2 protons) (EC 1.18.99.1), encoded by 1590_._603_._peg_._2938.
- H2O [cytosol] + ATP [cytosol] + L-methionine R-oxide [extracellular] => ADP [cytosol] + Phosphate [cytosol] + H+ [cytosol] + L-methionine R-oxide [cytosol]. L-methionine R-oxide transport via ABC system, encoded by (1590_._603_._peg_._1255 or 1590_._603_._peg_._2797 or 1590_._603_._peg_._291) and (1590_._603_._peg_._1257 or 1590_._603_._peg_._2796 or 1590_._603_._peg_._290).
- H2O [cytosol] + ATP [cytosol] + Pb [cytosol] => ADP [cytosol] + Phosphate [cytosol] + H+ [cytosol] + Pb [extracellular]. Lead (Pb+2) ABC transporter, encoded by 1590_._603_._peg_._1706 or 1590_._603_._peg_._1856 or 1590_._603_._peg_._2344.
- Glycine [extracellular] + H+ [extracellular] <=> Glycine [cytosol] + H+ [cytosol]. glycine transport in/out via proton symport (EC 2.A.3.1.-), encoded by 1590_._603_._peg_._1635 or 1590_._603_._peg_._1686 or 1590_._603_._peg_._230.
- H2O [cytosol] + ATP [cytosol] + L-alanylglycine [extracellular] => ADP [cytosol] + Phosphate [cytosol] + H+ [cytosol] + L-alanylglycine [cytosol]. oligopeptide-transporting ATPase (EC 3.6.3.23, 3.A.1.5.-), encoded by 1590_._603_._peg_._801 or 1590_._603_._peg_._799 or 1590_._603_._peg_._800 or (1590_._603_._peg_._1382 or 1590_._603_._peg_._1383 or 1590_._603_._peg_._1481 or 1590_._603_._peg_._1544 or 1590_._603_._peg_._1563 or 1590_._603_._peg_._2028 or 1590_._603_._peg_._797).
- H2O [cytosol] + ATP [cytosol] + ala-L-Thr-L [extracellular] => ADP [cytosol] + Phosphate [cytosol] + H+ [cytosol] + ala-L-Thr-L [cytosol]. Dipeptide transport via ABC system (ala-thr) (EC 3.A.1.5.-), encoded by 1590_._603_._peg_._801 or 1590_._603_._peg_._799 or 1590_._603_._peg_._800 or (1590_._603_._peg_._1382 or 1590_._603_._peg_._1383 or 1590_._603_._peg_._1481 or 1590_._603_._peg_._1544 or 1590_._603_._peg_._1563 or 1590_._603_._peg_._2028 or 1590_._603_._peg_._797).
- H2O [cytosol] + ATP [cytosol] + ala-L-glu-L [extracellular] => ADP [cytosol] + Phosphate [cytosol] + H+ [cytosol] + ala-L-glu-L [cytosol]. Dipeptide transport via ABC system (ala-glu) (EC 3.A.1.5.-), encoded by 1590_._603_._peg_._801 or 1590_._603_._peg_._799 or 1590_._603_._peg_._800 or (1590_._603_._peg_._1382 or 1590_._603_._peg_._1383 or 1590_._603_._peg_._1481 or 1590_._603_._peg_._1544 or 1590_._603_._peg_._1563 or 1590_._603_._peg_._2028 or 1590_._603_._peg_._797).
- Phosphoenolpyruvate [cytosol] + Salicin [extracellular] <=> Pyruvate [cytosol] + Salicin-6P [cytosol]. salicin transport via PEP:Pyr PTS, encoded by (1590_._603_._peg_._2123 or 1590_._603_._peg_._2272 or 1590_._603_._peg_._2656 or 1590_._603_._peg_._2670) and (1590_._603_._peg_._2123 or 1590_._603_._peg_._2272 or 1590_._603_._peg_._2656 or 1590_._603_._peg_._2670) and (1590_._603_._peg_._2123 or 1590_._603_._peg_._2272 or 1590_._603_._peg_._2656 or 1590_._603_._peg_._2670 or 1590_._603_._peg_._3138) and 1590_._603_._peg_._807.
- Phosphoenolpyruvate [cytosol] + GLUM [extracellular] <=> Pyruvate [cytosol] + D-Glucosamine phosphate [cytosol]. D-glucosamine transport via PEP:Pyr PTS, encoded by 1590_._603_._peg_._807.
- Phosphoenolpyruvate [cytosol] + D-Fructose [extracellular] <=> Pyruvate [cytosol] + D-fructose-1-phosphate [cytosol]. D-fructose transport via PEP:Pyr PTS, encoded by (1590_._603_._peg_._2660 or 1590_._603_._peg_._2661 or 1590_._603_._peg_._628) and (1590_._603_._peg_._2660 or 1590_._603_._peg_._2661 or 1590_._603_._peg_._628) and 1590_._603_._peg_._628 and 1590_._603_._peg_._807.
- Phosphoenolpyruvate [cytosol] + D-Mannitol [extracellular] <=> Pyruvate [cytosol] + D-mannitol-1-phosphate [cytosol]. mannitol transport via PEP:Pyr PTS, encoded by 1590_._603_._peg_._1350 and 1590_._603_._peg_._1353 and 1590_._603_._peg_._1353 and 1590_._603_._peg_._807.
- Phosphoenolpyruvate [cytosol] + Maltose [extracellular] <=> Pyruvate [cytosol] + maltose-6-phosphate [cytosol]. maltose transport via PEP:Pyr PTS, encoded by 1590_._603_._peg_._807.
- Phosphoenolpyruvate [cytosol] + Sucrose [extracellular] <=> Pyruvate [cytosol] + 6-Phosphosucrose [cytosol]. sucrose transport via PEP:Pyr PTS, encoded by (1590_._603_._peg_._1394 or 1590_._603_._peg_._3274) and (1590_._603_._peg_._1394 or 1590_._603_._peg_._3274) and 1590_._603_._peg_._807.
- Phosphoenolpyruvate [cytosol] + Dulcose [extracellular] <=> Pyruvate [cytosol] + Galactitol 1-phosphate [cytosol]. Galactitol transport via PEP:Pyr PTS, encoded by 1590_._603_._peg_._2687 and 1590_._603_._peg_._2688 and 1590_._603_._peg_._807.
- Phosphoenolpyruvate [cytosol] + N-Acetyl-D-glucosamine [extracellular] <=> Pyruvate [cytosol] + N-Acetyl-D-glucosamine 6-phosphate [cytosol]. N-Acetyl-D-glucosamine transport via PEP:Pyr PTS, encoded by (1590_._603_._peg_._1805 or 1590_._603_._peg_._2421) and (1590_._603_._peg_._1805 or 1590_._603_._peg_._2421) and 1590_._603_._peg_._807.
- Phosphoenolpyruvate [cytosol] + Ursin [extracellular] <=> Pyruvate [cytosol] + Arbutin-6P [cytosol]. arbutin transport via PEP:Pyr PTS, encoded by (1590_._603_._peg_._2123 or 1590_._603_._peg_._2272 or 1590_._603_._peg_._2656 or 1590_._603_._peg_._2670) and (1590_._603_._peg_._2123 or 1590_._603_._peg_._2272 or 1590_._603_._peg_._2656 or 1590_._603_._peg_._2670) and (1590_._603_._peg_._2123 or 1590_._603_._peg_._2272 or 1590_._603_._peg_._2656 or 1590_._603_._peg_._2670 or 1590_._603_._peg_._3138) and 1590_._603_._peg_._807.
- Phosphoenolpyruvate [cytosol] + Sorbitol [extracellular] <=> Pyruvate [cytosol] + Sorbitol 6-phosphate [cytosol]. D-sorbitol transport via PEP:Pyr PTS, encoded by 1590_._603_._peg_._1591 and 1590_._603_._peg_._1593 and 1590_._603_._peg_._807.
- Phosphoenolpyruvate [cytosol] + D-Mannose [extracellular] <=> Pyruvate [cytosol] + D-mannose-6-phosphate [cytosol]. D-mannose transport via PEP:Pyr PTS, encoded by 1590_._603_._peg_._1890 or ((1590_._603_._peg_._1888 or 1590_._603_._peg_._1893 or 1590_._603_._peg_._1894) and (1590_._603_._peg_._1888 or 1590_._603_._peg_._1893 or 1590_._603_._peg_._1894) and 1590_._603_._peg_._1889 and 1590_._603_._peg_._807).
- D-Glucose [extracellular] + Phosphoenolpyruvate [cytosol] <=> Pyruvate [cytosol] + D-glucose-6-phosphate [cytosol]. D-glucose transport via PEP:Pyr PTS, encoded by 1590_._603_._peg_._807.
- Phosphoenolpyruvate [cytosol] + TRHL [extracellular] <=> Pyruvate [cytosol] + Trehalose 6-phosphate [cytosol]. trehalose transport via PEP:Pyr PTS, encoded by (1590_._603_._peg_._1327 or 1590_._603_._peg_._1328 or 1590_._603_._peg_._1329 or 1590_._603_._peg_._3293) and (1590_._603_._peg_._1327 or 1590_._603_._peg_._1328 or 1590_._603_._peg_._1329 or 1590_._603_._peg_._3293) and 1590_._603_._peg_._807.
- Phosphoenolpyruvate [cytosol] + CELB [extracellular] <=> Pyruvate [cytosol] + cellobiose 6-phoshate [cytosol]. cellobiose transport via PEP:Pyr PTS, encoded by ((1590_._603_._peg_._1311 or 1590_._603_._peg_._2385 or 1590_._603_._peg_._2650 or 1590_._603_._peg_._2908 or 1590_._603_._peg_._3136 or 1590_._603_._peg_._910 or 1590_._603_._peg_._914) and (1590_._603_._peg_._3084 or 1590_._603_._peg_._3139)) or (1590_._603_._peg_._2386 or 1590_._603_._peg_._3085 or 1590_._603_._peg_._3138).
- H2O [cytosol] + ATP [cytosol] + Cd2+ [cytosol] => ADP [cytosol] + Phosphate [cytosol] + H+ [cytosol] + Cd2+ [extracellular]. Cadmium-translocating P-type ATPase (EC 3.6.3.3, 3.6.3.46, 3.A.3.-.-), encoded by 1590_._603_._peg_._1706 or 1590_._603_._peg_._1856 or 1590_._603_._peg_._2344.
- H2O [cytosol] + ATP [cytosol] + Glycerol-3-phosphate [extracellular] => ADP [cytosol] + Phosphate [cytosol] + H+ [cytosol] + Glycerol-3-phosphate [cytosol]. ATP phosphohydrolase (glycerol-3-phosphate-importing) (EC 3.6.3.20, 7.6.2.j), encoded by 1590_._603_._peg_._3193 or 1590_._603_._peg_._3194.
- H2O [cytosol] => H2O [extracellular]. H2Ot5, no gene assigned.
- L-Glutamate [extracellular] + Na+ [extracellular] <=> L-Glutamate [cytosol] + Na+ [cytosol]. Na+/glutamate symport, encoded by 1590_._603_._peg_._1776.
- H+ [extracellular] + L-Arabinose [extracellular] <=> H+ [cytosol] + L-Arabinose [cytosol]. L-arabinose transport via proton symport, encoded by 1590_._603_._peg_._2697.
- H2O [cytosol] + ATP [cytosol] + Cys-Gly [extracellular] => ADP [cytosol] + Phosphate [cytosol] + H+ [cytosol] + Cys-Gly [cytosol]. oligopeptide-transporting ATPase (EC 3.6.3.23, 3.A.1.5.-), encoded by 1590_._603_._peg_._801 or 1590_._603_._peg_._799 or 1590_._603_._peg_._800 or (1590_._603_._peg_._1382 or 1590_._603_._peg_._1383 or 1590_._603_._peg_._1481 or 1590_._603_._peg_._1544 or 1590_._603_._peg_._1563 or 1590_._603_._peg_._2028 or 1590_._603_._peg_._797).
- H+ [extracellular] + GLCN [extracellular] <=> H+ [cytosol] + GLCN [cytosol]. D-gluconate transport via proton symport, reversible, encoded by 1590_._603_._peg_._785.
- NH3 [extracellular] <=> NH3 [cytosol]. Ammonia transport via diffusion, encoded by 1590_._603_._peg_._1245.
- H2O [cytosol] + ATP [cytosol] + Fe2+ [extracellular] => ADP [cytosol] + Phosphate [cytosol] + H+ [cytosol] + Fe2+ [cytosol]. iron (II) transport via ABC system, encoded by 1590_._603_._peg_._505.
- H2O [cytosol] + ATP [cytosol] + Gly-Met [extracellular] => ADP [cytosol] + Phosphate [cytosol] + H+ [cytosol] + Gly-Met [cytosol]. oligopeptide-transporting ATPase (EC 3.6.3.23, 3.A.1.5.-), encoded by 1590_._603_._peg_._801 or 1590_._603_._peg_._799 or 1590_._603_._peg_._800 or (1590_._603_._peg_._1382 or 1590_._603_._peg_._1383 or 1590_._603_._peg_._1481 or 1590_._603_._peg_._1544 or 1590_._603_._peg_._1563 or 1590_._603_._peg_._2028 or 1590_._603_._peg_._797).
- H2O [cytosol] + ATP [cytosol] + Phosphate [extracellular] <=> ADP [cytosol] + 2 Phosphate [cytosol] + H+ [cytosol]. phosphate-transporting ATPase (EC 3.6.3.27, 3.A.1.7.-, 7.3.2.1), encoded by (1590_._603_._peg_._1977 or 1590_._603_._peg_._1987) and (1590_._603_._peg_._1990 or 1590_._603_._peg_._1991) and 1590_._603_._peg_._1988 and 1590_._603_._peg_._1989.
- H2O [cytosol] + ATP [cytosol] + L-Methionine [extracellular] => ADP [cytosol] + Phosphate [cytosol] + L-Methionine [cytosol] + H+ [cytosol]. nonpolar-amino-acid-transporting ATPase (EC 3.6.3.22), encoded by (1590_._603_._peg_._1255 or 1590_._603_._peg_._2797 or 1590_._603_._peg_._291) and (1590_._603_._peg_._1257 or 1590_._603_._peg_._2796 or 1590_._603_._peg_._290).
- 0.5 O2 [cytosol] + 2.5 H+ [cytosol] + Ubiquinol-8 [cytosol] => H2O [cytosol] + 2.5 H+ [extracellular] + Ubiquinone-8 [cytosol]. cytochrome oxidase bo3 (ubiquinol-8: 2.5 protons), encoded by (1590_._603_._peg_._2936 or 1590_._603_._peg_._2937) and 1590_._603_._peg_._2938.
- H2O [cytosol] + ATP [cytosol] + Choline sulfate [extracellular] => ADP [cytosol] + Phosphate [cytosol] + H+ [cytosol] + Choline sulfate [cytosol]. Choline ABC transport, encoded by 1590_._603_._peg_._423.
- H2O [cytosol] + ATP [cytosol] + Zn2+ [extracellular] => ADP [cytosol] + Phosphate [cytosol] + Zn2+ [cytosol] + H+ [cytosol]. zinc transport via ABC system (EC 3.A.1.15.-, 7.2.2.s), encoded by 1590_._603_._peg_._887.
- H2O [cytosol] + ATP [cytosol] + Choline [extracellular] => ADP [cytosol] + Phosphate [cytosol] + H+ [cytosol] + Choline [cytosol]. choline transport via ABC system, encoded by 1590_._603_._peg_._423.
- H2O [cytosol] + ATP [cytosol] + ala-L-asp-L [extracellular] => ADP [cytosol] + Phosphate [cytosol] + H+ [cytosol] + ala-L-asp-L [cytosol]. oligopeptide-transporting ATPase (EC 3.6.3.23, 3.A.1.5.-), encoded by 1590_._603_._peg_._801 or 1590_._603_._peg_._799 or 1590_._603_._peg_._800 or (1590_._603_._peg_._1382 or 1590_._603_._peg_._1383 or 1590_._603_._peg_._1481 or 1590_._603_._peg_._1544 or 1590_._603_._peg_._1563 or 1590_._603_._peg_._2028 or 1590_._603_._peg_._797).
- H2O [cytosol] + ATP [cytosol] + Gly-Phe [extracellular] => ADP [cytosol] + Phosphate [cytosol] + H+ [cytosol] + Gly-Phe [cytosol]. Gly-Phe ABC transporters (EC 3.A.1.5.-), encoded by 1590_._603_._peg_._801 or 1590_._603_._peg_._799 or 1590_._603_._peg_._800 or (1590_._603_._peg_._1382 or 1590_._603_._peg_._1383 or 1590_._603_._peg_._1481 or 1590_._603_._peg_._1544 or 1590_._603_._peg_._1563 or 1590_._603_._peg_._2028 or 1590_._603_._peg_._797).
- H+ [extracellular] + D-Serine [extracellular] <=> H+ [cytosol] + D-Serine [cytosol]. D-serine transport via proton symport (EC 2.A.3.1.-), encoded by 1590_._603_._peg_._1635 or 1590_._603_._peg_._1686 or 1590_._603_._peg_._230.
- L-Serine [extracellular] + H+ [extracellular] <=> L-Serine [cytosol] + H+ [cytosol]. SERt2 (EC 2.A.42.-.-), encoded by (1590_._603_._peg_._1635 or 1590_._603_._peg_._1686 or 1590_._603_._peg_._230) or 1590_._603_._peg_._868.
- H+ [extracellular] + Xylose [extracellular] <=> H+ [cytosol] + Xylose [cytosol]. D-xylose transport in via proton symport, encoded by 1590_._603_._peg_._2697 or (1590_._603_._peg_._1266 or 1590_._603_._peg_._2209).
- H2O [cytosol] + ATP [cytosol] + Ferrichrome [extracellular] => ADP [cytosol] + Phosphate [cytosol] + H+ [cytosol] + Ferrichrome [cytosol]. ferrichrome transport via ABC system, encoded by 1590_._603_._peg_._2298.
- H2O [cytosol] + ATP [cytosol] + D-Methionine [extracellular] => ADP [cytosol] + Phosphate [cytosol] + H+ [cytosol] + D-Methionine [cytosol]. D-methionine transport via ABC system (EC 7.4.2.j), encoded by (1590_._603_._peg_._1255 or 1590_._603_._peg_._2797 or 1590_._603_._peg_._291) and (1590_._603_._peg_._1257 or 1590_._603_._peg_._2796 or 1590_._603_._peg_._290).
- H2O [cytosol] + ATP [cytosol] + Butyro-betaine [extracellular] => ADP [cytosol] + Phosphate [cytosol] + H+ [cytosol] + Butyro-betaine [cytosol]. Butyro-betaine ABC transport, encoded by 1590_._603_._peg_._1226 and 1590_._603_._peg_._1227 and 1590_._603_._peg_._1227.
- H2O [cytosol] + ATP [cytosol] + Gly-Cys [extracellular] => ADP [cytosol] + Phosphate [cytosol] + H+ [cytosol] + Gly-Cys [cytosol]. Gly-Cys ABC transporters (EC 3.A.1.5.-), encoded by 1590_._603_._peg_._801 or 1590_._603_._peg_._799 or 1590_._603_._peg_._800 or (1590_._603_._peg_._1382 or 1590_._603_._peg_._1383 or 1590_._603_._peg_._1481 or 1590_._603_._peg_._1544 or 1590_._603_._peg_._1563 or 1590_._603_._peg_._2028 or 1590_._603_._peg_._797).
- H+ [extracellular] + XAN [extracellular] <=> H+ [cytosol] + XAN [cytosol]. Xanthine ion-coupled transport (EC 2.A.40.-.-), encoded by 1590_._603_._peg_._3020.
- H2O [cytosol] + ATP [cytosol] + Gly-Gln [extracellular] => ADP [cytosol] + Phosphate [cytosol] + H+ [cytosol] + Gly-Gln [cytosol]. oligopeptide-transporting ATPase (EC 3.6.3.23, 3.A.1.5.-), encoded by 1590_._603_._peg_._801 or 1590_._603_._peg_._799 or 1590_._603_._peg_._800 or (1590_._603_._peg_._1382 or 1590_._603_._peg_._1383 or 1590_._603_._peg_._1481 or 1590_._603_._peg_._1544 or 1590_._603_._peg_._1563 or 1590_._603_._peg_._2028 or 1590_._603_._peg_._797).
- H+ [extracellular] + Allantoin [extracellular] <=> H+ [cytosol] + Allantoin [cytosol]. allantoin transport in via proton symport, encoded by 1590_._603_._peg_._1714.
- H+ [extracellular] + Riboflavin [extracellular] <=> H+ [cytosol] + Riboflavin [cytosol]. riboflavin transport in via proton symport, encoded by 1590_._603_._peg_._166.
- H+ [extracellular] + D-Alanine [extracellular] <=> H+ [cytosol] + D-Alanine [cytosol]. D-alanine transport via proton symport (EC 2.A.3.1.-), encoded by (1590_._603_._peg_._1635 or 1590_._603_._peg_._1686 or 1590_._603_._peg_._230) or (1590_._603_._peg_._1635 or 1590_._603_._peg_._1686 or 1590_._603_._peg_._230).
- H+ [extracellular] + Galactose [extracellular] <=> H+ [cytosol] + Galactose [cytosol]. D-galactose transport in via proton symport, encoded by 1590_._603_._peg_._2697.
- H+ [extracellular] + Cytosine [extracellular] <=> H+ [cytosol] + Cytosine [cytosol]. cytosine transport in via proton symport, encoded by 1590_._603_._peg_._1714.
- L-Malate [extracellular] + Na+ [extracellular] <=> L-Malate [cytosol] + Na+ [cytosol]. Na+/malate symporter, encoded by 1590_._603_._peg_._1515 or 1590_._603_._peg_._1790.
- H+ [extracellular] + L-Malate [extracellular] <=> H+ [cytosol] + L-Malate [cytosol]. Maltose permease MAL31 (EC 2.A.56.-.-), encoded by 1590_._603_._peg_._1515 or 1590_._603_._peg_._1790.
- H+ [extracellular] + Thiamin [extracellular] <=> H+ [cytosol] + Thiamin [cytosol]. Thiamine transporter, encoded by 1590_._603_._peg_._1714.
- H+ [extracellular] + L-Lactate [extracellular] <=> H+ [cytosol] + L-Lactate [cytosol]. L-lactate reversible transport via proton symport, encoded by 1590_._603_._peg_._227.
- L-Lysine [extracellular] + H+ [extracellular] <=> L-Lysine [cytosol] + H+ [cytosol]. L-lysine reversible transport via proton symport, encoded by 1590_._603_._peg_._717.
- H2O [cytosol] + ATP [cytosol] + BET [extracellular] => ADP [cytosol] + Phosphate [cytosol] + H+ [cytosol] + BET [cytosol]. Glycine betaine transport via ABC system (EC 3.A.1.12.-), encoded by (1590_._603_._peg_._1226 and 1590_._603_._peg_._1227 and 1590_._603_._peg_._1227) or 1590_._603_._peg_._1226.
- H2O [cytosol] + ATP [cytosol] + Gly-Tyr [extracellular] => ADP [cytosol] + Phosphate [cytosol] + H+ [cytosol] + Gly-Tyr [cytosol]. Gly-Try ABC transporters (EC 3.A.1.5.-), encoded by 1590_._603_._peg_._801 or 1590_._603_._peg_._799 or 1590_._603_._peg_._800 or (1590_._603_._peg_._1382 or 1590_._603_._peg_._1383 or 1590_._603_._peg_._1481 or 1590_._603_._peg_._1544 or 1590_._603_._peg_._1563 or 1590_._603_._peg_._2028 or 1590_._603_._peg_._797).
- H2O [cytosol] + ATP [cytosol] + fe3 [extracellular] => ADP [cytosol] + Phosphate [cytosol] + H+ [cytosol] + fe3 [cytosol]. ATP phosphohydrolase (ferric-ion-transporting) (EC 3.6.3.30, 7.2.2.e), no gene assigned.
- H+ [cytosol] + Na+ [extracellular] <=> H+ [extracellular] + Na+ [cytosol]. Proton sodium antiport, encoded by (1590_._603_._peg_._1769 or 1590_._603_._peg_._944) or (1590_._603_._peg_._1069 or 1590_._603_._peg_._2057 or 1590_._603_._peg_._2139 or 1590_._603_._peg_._2991) or (1590_._603_._peg_._1069 or 1590_._603_._peg_._2057 or 1590_._603_._peg_._2139 or 1590_._603_._peg_._2991).
- Mn2+ [extracellular] + H+ [extracellular] => Mn2+ [cytosol] + H+ [cytosol]. manganese transport in via proton symport (EC 2.A.55.-.-), encoded by 1590_._603_._peg_._1321 or 1590_._603_._peg_._2400 or 1590_._603_._peg_._3216.
- Co2+ [cytosol] <=> Co2+ [extracellular]. cobalt transport in/out via permease (no H+), encoded by 1590_._603_._peg_._996.
- H2O [cytosol] + ATP [cytosol] + ARSENOBETAINE [extracellular] => ADP [cytosol] + Phosphate [cytosol] + H+ [cytosol] + ARSENOBETAINE [cytosol]. arsenobetaine transport in via ABC system, encoded by 1590_._603_._peg_._1226 and 1590_._603_._peg_._1227 and 1590_._603_._peg_._1227.
- H2O [cytosol] + ATP [cytosol] + L-Methionine S-oxide [extracellular] => ADP [cytosol] + Phosphate [cytosol] + H+ [cytosol] + L-Methionine S-oxide [cytosol]. L-methionine S-oxide transport via ABC system, encoded by (1590_._603_._peg_._1255 or 1590_._603_._peg_._2797 or 1590_._603_._peg_._291) and (1590_._603_._peg_._1257 or 1590_._603_._peg_._2796 or 1590_._603_._peg_._290).
- 2-Oxoglutarate [extracellular] + H+ [extracellular] <=> 2-Oxoglutarate [cytosol] + H+ [cytosol]. Transport of a-ketoglutarate, extracellular (EC 2.A.1.6.-), encoded by 1590_._603_._peg_._1515 or 1590_._603_._peg_._1790.
- H2O [cytosol] + ATP [cytosol] + Hg2+ [cytosol] => ADP [cytosol] + Phosphate [cytosol] + H+ [cytosol] + Hg2+ [extracellular]. Mercury (Hg+2) ABC transporter, encoded by 1590_._603_._peg_._1706 or 1590_._603_._peg_._1856 or 1590_._603_._peg_._2344.
- H2O [cytosol] + ATP [cytosol] + Ala-Leu [extracellular] => ADP [cytosol] + Phosphate [cytosol] + H+ [cytosol] + Ala-Leu [cytosol]. oligopeptide-transporting ATPase (EC 3.6.3.23, 3.A.1.5.-), encoded by 1590_._603_._peg_._801 or 1590_._603_._peg_._799 or 1590_._603_._peg_._800 or (1590_._603_._peg_._1382 or 1590_._603_._peg_._1383 or 1590_._603_._peg_._1481 or 1590_._603_._peg_._1544 or 1590_._603_._peg_._1563 or 1590_._603_._peg_._2028 or 1590_._603_._peg_._797).
- H2O [cytosol] + ATP [cytosol] + gly-asp-L [extracellular] => ADP [cytosol] + Phosphate [cytosol] + H+ [cytosol] + gly-asp-L [cytosol]. oligopeptide-transporting ATPase (EC 3.6.3.23), encoded by 1590_._603_._peg_._801 or 1590_._603_._peg_._799 or 1590_._603_._peg_._800 or (1590_._603_._peg_._1382 or 1590_._603_._peg_._1383 or 1590_._603_._peg_._1481 or 1590_._603_._peg_._1544 or 1590_._603_._peg_._1563 or 1590_._603_._peg_._2028 or 1590_._603_._peg_._797).
- Succinate [cytosol] + Citrate [extracellular] <=> Succinate [extracellular] + Citrate [cytosol]. Citrate transport via succinate antiport, encoded by 1590_._603_._peg_._1779.
- 0.5 O2 [cytosol] + 2 H+ [cytosol] + Menaquinol 8 [cytosol] => H2O [cytosol] + 2 H+ [extracellular] + Menaquinone 8 [cytosol]. cytochrome oxidase bd (menaquinol-8: 2 protons), encoded by 1590_._603_._peg_._2938 or (1590_._603_._peg_._2936 or 1590_._603_._peg_._2937).
- H2O [cytosol] + ATP [cytosol] + D-Ribose [extracellular] => ADP [cytosol] + Phosphate [cytosol] + H+ [cytosol] + D-Ribose [cytosol]. monosaccharide-transporting ATPase (EC 3.6.3.17), encoded by 1590_._603_._peg_._1587.
- H+ [extracellular] + HYXN [extracellular] <=> H+ [cytosol] + HYXN [cytosol]. Hypoxanthine ion-coupled transport, encoded by 1590_._603_._peg_._2090 or 1590_._603_._peg_._3022.
- H2O [cytosol] + ATP [cytosol] + crotonobetaine [extracellular] => ADP [cytosol] + Phosphate [cytosol] + H+ [cytosol] + crotonobetaine [cytosol]. Crotono-betaine ABC transport, encoded by 1590_._603_._peg_._1226 and 1590_._603_._peg_._1227 and 1590_._603_._peg_._1227.
- H2O [cytosol] + ATP [cytosol] + gly-pro-L [extracellular] => ADP [cytosol] + Phosphate [cytosol] + H+ [cytosol] + gly-pro-L [cytosol]. Dipeptide transport via ABC system (gly-pro-L) (EC 3.A.1.5.-), encoded by 1590_._603_._peg_._801 or 1590_._603_._peg_._799 or 1590_._603_._peg_._800 or (1590_._603_._peg_._1382 or 1590_._603_._peg_._1383 or 1590_._603_._peg_._1481 or 1590_._603_._peg_._1544 or 1590_._603_._peg_._1563 or 1590_._603_._peg_._2028 or 1590_._603_._peg_._797).
- H2O [cytosol] + ATP [cytosol] + Gly-Leu [extracellular] => ADP [cytosol] + Phosphate [cytosol] + H+ [cytosol] + Gly-Leu [cytosol]. Gly-Leu ABC transporters (EC 3.A.1.5.-), encoded by 1590_._603_._peg_._801 or 1590_._603_._peg_._799 or 1590_._603_._peg_._800 or (1590_._603_._peg_._1382 or 1590_._603_._peg_._1383 or 1590_._603_._peg_._1481 or 1590_._603_._peg_._1544 or 1590_._603_._peg_._1563 or 1590_._603_._peg_._2028 or 1590_._603_._peg_._797).
- H2O [cytosol] + ATP [cytosol] + BIOT [extracellular] => ADP [cytosol] + Phosphate [cytosol] + H+ [cytosol] + BIOT [cytosol]. Biotin ABC transporter, encoded by 1590_._603_._peg_._1261.
- H2O [cytosol] + ATP [cytosol] + Mn2+ [extracellular] => ADP [cytosol] + Phosphate [cytosol] + Mn2+ [cytosol] + H+ [cytosol]. ABC-type manganese permease complex (EC 3.6.3.35, 3.A.1.15.-, 7.2.2.c), encoded by 1590_._603_._peg_._1785 and 1590_._603_._peg_._1786 and 1590_._603_._peg_._1787.
- O2 [extracellular] <=> O2 [cytosol]. O2 transport via diffusion, no gene assigned.
- H2O [cytosol] + ATP [cytosol] + gly-glu-L [extracellular] => ADP [cytosol] + Phosphate [cytosol] + H+ [cytosol] + gly-glu-L [cytosol]. Dipeptide transport via ABC system (gly-glu), encoded by 1590_._603_._peg_._801 or 1590_._603_._peg_._799 or 1590_._603_._peg_._800 or (1590_._603_._peg_._1382 or 1590_._603_._peg_._1383 or 1590_._603_._peg_._1481 or 1590_._603_._peg_._1544 or 1590_._603_._peg_._1563 or 1590_._603_._peg_._2028 or 1590_._603_._peg_._797).
- H2O [cytosol] + ATP [cytosol] + Ala-Gln [extracellular] => ADP [cytosol] + Phosphate [cytosol] + H+ [cytosol] + Ala-Gln [cytosol]. oligopeptide-transporting ATPase (EC 3.6.3.23, 3.A.1.5.-), encoded by 1590_._603_._peg_._801 or 1590_._603_._peg_._799 or 1590_._603_._peg_._800 or (1590_._603_._peg_._1382 or 1590_._603_._peg_._1383 or 1590_._603_._peg_._1481 or 1590_._603_._peg_._1544 or 1590_._603_._peg_._1563 or 1590_._603_._peg_._2028 or 1590_._603_._peg_._797).
- H+ [extracellular] + Uracil [extracellular] <=> H+ [cytosol] + Uracil [cytosol]. Uracil permease (EC 2.A.40.-.-), encoded by 1590_._603_._peg_._1714 or 1590_._603_._peg_._2815.
- H2O [cytosol] + ATP [cytosol] + L-Glutamine [extracellular] => ADP [cytosol] + Phosphate [cytosol] + L-Glutamine [cytosol] + H+ [cytosol]. ATP phosphohydrolase (polar-amino-acid-importing) (EC 3.6.3.21, 7.4.2.1), encoded by 1590_._603_._peg_._2117.
- H2O [cytosol] + ATP [cytosol] + met-L-ala-L [extracellular] => ADP [cytosol] + Phosphate [cytosol] + H+ [cytosol] + met-L-ala-L [cytosol]. Dipeptide transport via ABC system (met-ala) (EC 3.A.1.5.-), encoded by 1590_._603_._peg_._801 or 1590_._603_._peg_._799 or 1590_._603_._peg_._800 or (1590_._603_._peg_._1382 or 1590_._603_._peg_._1383 or 1590_._603_._peg_._1481 or 1590_._603_._peg_._1544 or 1590_._603_._peg_._1563 or 1590_._603_._peg_._2028 or 1590_._603_._peg_._797).
- H2O [cytosol] + ATP [cytosol] + gly-asn-L [extracellular] => ADP [cytosol] + Phosphate [cytosol] + H+ [cytosol] + gly-asn-L [cytosol]. Dipeptide transport via ABC system (gly-asn) (EC 3.A.1.5.-), encoded by 1590_._603_._peg_._801 or 1590_._603_._peg_._799 or 1590_._603_._peg_._800 or (1590_._603_._peg_._1382 or 1590_._603_._peg_._1383 or 1590_._603_._peg_._1481 or 1590_._603_._peg_._1544 or 1590_._603_._peg_._1563 or 1590_._603_._peg_._2028 or 1590_._603_._peg_._797).
- K+ [extracellular] <=> K+ [cytosol]. Potassium uptake (EC 1.A.1.-.-), encoded by 1590_._603_._peg_._1656.
- H2O [cytosol] + ATP [cytosol] + Ala-His [extracellular] => ADP [cytosol] + Phosphate [cytosol] + H+ [cytosol] + Ala-His [cytosol]. oligopeptide-transporting ATPase (EC 3.6.3.23, 3.A.1.5.-), encoded by 1590_._603_._peg_._801 or 1590_._603_._peg_._799 or 1590_._603_._peg_._800 or (1590_._603_._peg_._1382 or 1590_._603_._peg_._1383 or 1590_._603_._peg_._1481 or 1590_._603_._peg_._1544 or 1590_._603_._peg_._1563 or 1590_._603_._peg_._2028 or 1590_._603_._peg_._797).
- H2O [cytosol] + ATP [cytosol] + Thiamin [extracellular] => ADP [cytosol] + Phosphate [cytosol] + H+ [cytosol] + Thiamin [cytosol]. thiamine transport via ABC system (EC 7.6.2.p), encoded by 1590_._603_._peg_._1365 and 1590_._603_._peg_._1366.
- CO2 [extracellular] <=> CO2 [cytosol]. CO2 transporter via diffusion, no gene assigned.
- H+ [extracellular] + Folate [extracellular] => H+ [cytosol] + Folate [cytosol]. folate transport via proton simport, no gene assigned.
- Cl- [extracellular] => Cl- [cytosol]. chlorideion transport out via diffusion, no gene assigned.
- H+ [extracellular] + ocdca [extracellular] => H+ [cytosol] + ocdca [cytosol]. Octadecanoate transport via proton symport, no gene assigned.
- H+ [extracellular] + L-Valine [extracellular] => H+ [cytosol] + L-Valine [cytosol]. L-valine transport in via proton symport, no gene assigned.
- H2O [cytosol] + ATP [cytosol] + Heme [extracellular] => ADP [cytosol] + Phosphate [cytosol] + Heme [cytosol] + H+ [cytosol]. Heme transport via ABC system, no gene assigned.
- H2O [cytosol] + ATP [cytosol] + Spermidine [extracellular] => ADP [cytosol] + Phosphate [cytosol] + H+ [cytosol] + Spermidine [cytosol]. spermidine transport via ABC system (EC 3.6.3.31), no gene assigned.
- Sulfate [extracellular] + H+ [extracellular] => Sulfate [cytosol] + H+ [cytosol]. sulfate transport in via proton symport (EC 2.A.53.-.-), no gene assigned.
- Nicotinamide ribonucleotide [extracellular] => Nicotinamide ribonucleotide [cytosol]. NMN permease, no gene assigned.
- PAN [extracellular] + Na+ [extracellular] => PAN [cytosol] + Na+ [cytosol]. Pantothenate sodium symporter, no gene assigned.
- Lanosterol [extracellular] => Lanosterol [cytosol]. ATP-dependent permease AUS1, no gene assigned.
- NAD [cytosol] + 2.8 H+ [extracellular] + 2-Demethylmenaquinol 8 [cytosol] => NADH [cytosol] + 3.8 H+ [cytosol] + 2-Demethylmenaquinone 8 [cytosol]. NADH dehydrogenase (demethylmenaquinone-8 & 2.8 protons) (EC 1.6.5.3), no gene assigned.
- H+ [extracellular] + L-Isoleucine [extracellular] => H+ [cytosol] + L-Isoleucine [cytosol]. Branched chain amino acid:H+ symporter (Isoleucine), no gene assigned.
- Menaquinone 7 [extracellular] => Menaquinone 7 [cytosol]. Menaquinone transport, no gene assigned.
- Ca2+ [extracellular] + H+ [cytosol] => Ca2+ [cytosol] + H+ [extracellular]. calcium transport in/out via proton antiporter (EC 2.A.19.-.-), no gene assigned.
- H2O [cytosol] + ATP [cytosol] + Cu2+ [extracellular] => ADP [cytosol] + Phosphate [cytosol] + Cu2+ [cytosol] + H+ [cytosol]. Copper transport via ABC system, encoded by 1590_._603_._peg_._1706 or 1590_._603_._peg_._1856 or 1590_._603_._peg_._2344.
- H2O [cytosol] + ATP [cytosol] + Cu2+ [cytosol] => ADP [cytosol] + Phosphate [cytosol] + Cu2+ [extracellular] + H+ [cytosol]. Copper-transporting ATPase (EC 3.6.3.-, 3.6.3.4, 3.A.3.-.-), encoded by 1590_._603_._peg_._1706 or 1590_._603_._peg_._1856 or 1590_._603_._peg_._2344.
- H2O [cytosol] + ATP [cytosol] + Mg [extracellular] => ADP [cytosol] + Phosphate [cytosol] + H+ [cytosol] + Mg [cytosol]. Mg2+-importing ATPase (EC 3.6.3.2, 7.2.2.m), no gene assigned.
- Mg [cytosol] <=> Mg [extracellular]. magnesium transport in/out via permease (no H+) (EC 1.A.35.-.-), encoded by 1590_._603_._peg_._996.

Genes: 1590_._603_._peg_._2938, 1590_._603_._peg_._1255, 1590_._603_._peg_._2797, 1590_._603_._peg_._291, 1590_._603_._peg_._1257, 1590_._603_._peg_._2796, 1590_._603_._peg_._290, 1590_._603_._peg_._1706, 1590_._603_._peg_._1856, 1590_._603_._peg_._2344, 1590_._603_._peg_._1635, 1590_._603_._peg_._1686, 1590_._603_._peg_._230, 1590_._603_._peg_._801, 1590_._603_._peg_._799, 1590_._603_._peg_._800, 1590_._603_._peg_._1382, 1590_._603_._peg_._1383, 1590_._603_._peg_._1481, 1590_._603_._peg_._1544, 1590_._603_._peg_._1563, 1590_._603_._peg_._2028, 1590_._603_._peg_._797, 1590_._603_._peg_._2123, 1590_._603_._peg_._2272, 1590_._603_._peg_._2656, 1590_._603_._peg_._2670, 1590_._603_._peg_._3138, 1590_._603_._peg_._807, 1590_._603_._peg_._2660, 1590_._603_._peg_._2661, 1590_._603_._peg_._628, 1590_._603_._peg_._3193, 1590_._603_._peg_._3194, 1590_._603_._peg_._1776, 1590_._603_._peg_._2697, 1590_._603_._peg_._1350, 1590_._603_._peg_._1353, 1590_._603_._peg_._785, 1590_._603_._peg_._1245, 1590_._603_._peg_._505, 1590_._603_._peg_._1977, 1590_._603_._peg_._1987, 1590_._603_._peg_._1990, 1590_._603_._peg_._1991, 1590_._603_._peg_._1988, 1590_._603_._peg_._1989, 1590_._603_._peg_._2936, 1590_._603_._peg_._2937, 1590_._603_._peg_._423, 1590_._603_._peg_._887, 1590_._603_._peg_._1394, 1590_._603_._peg_._3274, 1590_._603_._peg_._2687, 1590_._603_._peg_._2688, 1590_._603_._peg_._868, 1590_._603_._peg_._1266, 1590_._603_._peg_._2209, 1590_._603_._peg_._2298, 1590_._603_._peg_._1805, 1590_._603_._peg_._2421, 1590_._603_._peg_._1226, 1590_._603_._peg_._1227, 1590_._603_._peg_._3020, 1590_._603_._peg_._1714, 1590_._603_._peg_._166, 1590_._603_._peg_._1591, 1590_._603_._peg_._1593, 1590_._603_._peg_._1515, 1590_._603_._peg_._1790, 1590_._603_._peg_._1890, 1590_._603_._peg_._1888, 1590_._603_._peg_._1893, 1590_._603_._peg_._1894, 1590_._603_._peg_._1889, 1590_._603_._peg_._227, 1590_._603_._peg_._717, 1590_._603_._peg_._1769, 1590_._603_._peg_._944, 1590_._603_._peg_._1069, 1590_._603_._peg_._2057, 1590_._603_._peg_._2139, 1590_._603_._peg_._2991, 1590_._603_._peg_._1321, 1590_._603_._peg_._2400, 1590_._603_._peg_._3216, 1590_._603_._peg_._996, 1590_._603_._peg_._1779, 1590_._603_._peg_._1327, 1590_._603_._peg_._1328, 1590_._603_._peg_._1329, 1590_._603_._peg_._3293, 1590_._603_._peg_._1587, 1590_._603_._peg_._2090, 1590_._603_._peg_._3022, 1590_._603_._peg_._1261, 1590_._603_._peg_._1785, 1590_._603_._peg_._1786, 1590_._603_._peg_._1787, 1590_._603_._peg_._2815, 1590_._603_._peg_._2117, 1590_._603_._peg_._1656, 1590_._603_._peg_._1365, 1590_._603_._peg_._1366, 1590_._603_._peg_._1311, 1590_._603_._peg_._2385, 1590_._603_._peg_._2650, 1590_._603_._peg_._2908, 1590_._603_._peg_._3136, 1590_._603_._peg_._910, 1590_._603_._peg_._914, 1590_._603_._peg_._3084, 1590_._603_._peg_._3139, 1590_._603_._peg_._2386, 1590_._603_._peg_._3085